Pathway: Porphyrin metabolism - Bacillus sp. KICET-3
KEGG pathway bakc00860
Organism: Bacillus sp. KICET-3 (Prokaryotes > Bacteria > Bacilli > Bacillus)
Projected from a reference pathway through KEGG orthologs, so not all of it need apply to this organism.
Only part of this genome's gene assignments is listed here.
Class: Metabolism > Metabolism of cofactors and vitamins

[Reactions]
- Uroporphyrinogen III => Precorrin 2. 2 S-Adenosyl-L-methionine + Uroporphyrinogen III <=> 2 S-Adenosyl-L-homocysteine + Precorrin 2 (R03194, EC 2.1.1.107). Catalysed by uroporphyrin-III C-methyltransferase: cobA (R5H20_08940).
- L-Glutamyl-tRNA(Glu) => (S)-4-Amino-5-oxopentanoate. L-Glutamyl-tRNA(Glu) + NADPH + H+ <=> (S)-4-Amino-5-oxopentanoate + tRNA(Glu) + NADP+ (R04109, EC 1.2.1.70). Catalysed by glutamyl-tRNA reductase: hemA (R5H20_16735).
- Heme => Heme O. Heme + H2O + trans,trans-Farnesyl diphosphate <=> Heme O + Diphosphate (R07411, EC 2.5.1.141). Catalysed by heme o synthase: cyoE (R5H20_08545).
